blankName (SysBioChalmers/Yarrowia_Multifactor): Oxidative phosphorylation
Organism: Yarrowia lipolytica CLIB122
13 reactions and 41 genes.

1. inorganic diphosphatase (568_EXP_1)
   diphosphate + H2O + 0.035078 prot_Q6CC75 → H+_p+1 + 2 phosphate  (cytoplasm)
   Genes: YALI0C11803g

2. ATP synthase (226_EXP_1)
   4 H+_p+1 [cytoplasm] + ADP [mitochondrion] + phosphate [mitochondrion] → H2O [mitochondrion] + 3 H+_p+1 [mitochondrion] + ATP [mitochondrion]
   Genes: NP_075432 and NP_075433 and NP_075437 and YALI0F03179g and YALI0F02893g and YALI0D22022g and YALI0D12584g and YALI0D11814g and YALI0B06831g and YALI0F04774g and YALI0B03982g and YALI0D17490g and YALI0F20306g and YALI0E32164g

3. ferrocytochrome-c:oxygen oxidoreductase (438)
   2 H+_p+1 [mitochondrion] + 4 ferrocytochrome c [mitochondrion] + oxygen [mitochondrion] → 2 H+_p+1 [cytoplasm] + 4 ferricytochrome c [mitochondrion] + 2 H2O [mitochondrion]
   Genes: YALI0D18568g and NP_075438 and NP_075434 and YALI0F04114g and YALI0E19723g and YALI0F03201g and YALI0E10144g and YALI0E16709g and YALI0F04103g and YALI0E12628g and YALI0D09273g and YALI0F03567g

4. ATP synthase (226_EXP_2)
   4 H+_p+1 [cytoplasm] + ADP [mitochondrion] + phosphate [mitochondrion] + 0.297335 prot_B5FVB8 [cytoplasm] → H2O [mitochondrion] + 3 H+_p+1 [mitochondrion] + ATP [mitochondrion]
   Genes: YALI0B21527g

5. ferrocytochrome-c:oxygen oxidoreductase (439)
   2 ferricytochrome c [mitochondrion] + 1.5 H+_p+1 [mitochondrion] + ubiquinol-6 [mitochondrion] → 1.5 H+_p+1 [cytoplasm] + 2 ferrocytochrome c [mitochondrion] + ubiquinone-6 [mitochondrion]
   Genes: NP_075443 and YALI0A14806g and YALI0E34037g and YALI0A02915g and YALI0F24673g and YALI0B01540g and YALI0C12210g and YALI0F01771g and YALI0A17468g and YALI0F08613g and YALI0D09273g

6. NADH dehydrogenase, cytosolic/mitochondrial (770)
   H+_p+1 [cytoplasm] + NADH [cytoplasm] + ubiquinone-6 [mitochondrion] + 7.44894 prot_F2Z699 [cytoplasm] → NAD [cytoplasm] + ubiquinol-6 [mitochondrion]
   Genes: YALI0F25135g

7. ferrocytochrome-c:hydrogen-peroxide oxidoreductase (437)
   2 ferrocytochrome c [mitochondrion] + hydrogen peroxide [mitochondrion] + 0.00522861 prot_Q6C0Z6 [cytoplasm] + 0.00166097 prot_Q6C9Q0 [cytoplasm] → 2 ferricytochrome c [mitochondrion] + 2 H2O [mitochondrion]
   Genes: YALI0D09273g and YALI0F20504g

8. NADH:ubiquinone oxidoreductase (773)
   H+_p+1 [mitochondrion] + NADH [mitochondrion] + ubiquinone-6 [mitochondrion] + 7.44894 prot_F2Z699 [cytoplasm] → NAD [mitochondrion] + ubiquinol-6 [mitochondrion]
   Genes: YALI0F25135g Closed in the default model.

9. NADH dehydrogenase (complex I) (yli0029)
   5 H+_p+1 [mitochondrion] + NADH [mitochondrion] + ubiquinone-6 [mitochondrion] → 4 H+_p+1 [cytoplasm] + NAD [mitochondrion] + ubiquinol-6 [mitochondrion]

10. inorganic diphosphatase (568_EXP_2)
   diphosphate + H2O + 0.0343376 prot_Q6C1T4 → H+_p+1 + 2 phosphate  (cytoplasm)
   Genes: YALI0F13541g

11. inorganic diphosphatase (569_EXP_1)
   diphosphate [mitochondrion] + H2O [mitochondrion] + 0.035078 prot_Q6CC75 [cytoplasm] → H+_p+1 [mitochondrion] + 2 phosphate [mitochondrion]
   Genes: YALI0C11803g

12. inorganic diphosphatase (569_EXP_2)
   diphosphate [mitochondrion] + H2O [mitochondrion] + 0.0343376 prot_Q6C1T4 [cytoplasm] → H+_p+1 [mitochondrion] + 2 phosphate [mitochondrion]
   Genes: YALI0F13541g

13. FAD:ubiquinone oxidoreductase (yli0053)
   ubiquinone-6 + FADH2 → ubiquinol-6 + FAD  (mitochondrion)